One subsystem of GCA_900475675.1 (dienerlab/2026_strain_course), a genome-scale metabolic model of an organism or community that the file does not name: 20 reactions.

- CoA + 3-Oxoadipyl-CoA → Acetyl-CoA + Succinyl-CoA in the cytosol. Succinyl-CoA:acetyl-CoA C-acyltransferase (EC 2.3.1.16, 2.3.1.9), no gene assigned. KEGG R00829; MetaNetX MNXR94967.
- 2 Acetyl-CoA ⇌ CoA + Acetoacetyl-CoA in the cytosol. Acetyl-CoA:acetyl-CoA C-acetyltransferase (EC 2.3.1.16, 2.3.1.9), no gene assigned. KEGG R00238; MetaNetX MNXR95194.
- Acetyl-CoA + Propionyl-CoA ⇌ CoA + 2-Methylacetoacetyl-CoA in the cytosol. acetyl-CoA:propanoyl-CoA 2-C-acetyltransferase (EC 2.3.1.16, 2.3.1.9), no gene assigned. KEGG R00927; MetaNetX MNXR95195.
- Acetyl-CoA + Butyryl-CoA ⇌ CoA + 3-Oxohexanoyl-CoA in the cytosol. butanoyl-CoA:acetyl-CoA C-butanoyltransferase (EC 2.3.1.16, 2.3.1.9), no gene assigned. KEGG R01177; MetaNetX MNXR95196.
- Acetyl-CoA + Octanoyl-CoA ⇌ CoA + 3-Oxodecanoyl-CoA in the cytosol. Octanoyl-CoA:acetyl-CoA C-acyltransferase (EC 2.3.1.16, 2.3.1.9), no gene assigned. KEGG R03778; MetaNetX MNXR95198.
- Acetyl-CoA + Myristoyl-CoA ⇌ CoA + 3-Oxopalmitoyl-CoA in the cytosol. myristoyl-CoA:acetylCoA C-myristoyltransferase (EC 2.3.1.16, 2.3.1.9), no gene assigned. KEGG R03991; MetaNetX MNXR95203.
- Acetyl-CoA + Decanoyl-CoA ⇌ CoA + 3-Oxododecanoyl-CoA in the cytosol. Decanoyl-CoA:acetyl-CoA C-acyltransferase (EC 2.3.1.16, 2.3.1.9), no gene assigned. KEGG R04742; MetaNetX MNXR95200.
- Acetyl-CoA + Hexanoyl-CoA ⇌ CoA + 3-Oxooctanoyl-CoA in the cytosol. Hexanoyl-CoA:acetyl-CoA C-acyltransferase (EC 2.3.1.16, 2.3.1.9), no gene assigned. KEGG R04747; MetaNetX MNXR109092.
- CoA + Benzoyl acetyl-CoA ⇌ H+ + Acetyl-CoA + Benzoyl-CoA in the cytosol. rxn03796 (EC 2.3.1.16, 2.3.1.9), no gene assigned. KEGG R05506; MetaNetX MNXR109642.
- Acetyl-CoA + Acyl-CoA ⇌ CoA + 3-Oxoacyl-CoA in the cytosol. Acyl-CoA:acetyl-CoA C-acyltransferase (EC 2.3.1.16, 2.3.1.9), no gene assigned. KEGG R00391; MetaNetX MNXR100928.
- Acetyl-CoA + Lauroyl-CoA ⇌ CoA + 3-Oxotetradecanoyl-CoA in the cytosol. Lauroyl-CoA:acetyl-CoA C-acyltransferase (EC 2.3.1.16, 2.3.1.9), no gene assigned. KEGG R03858; MetaNetX MNXR95201.
- Acetyl-CoA + OPC6-CoA ⇌ CoA + 3-Oxo-OPC8-CoA in the cytosol. rxn07681 (EC 2.3.1.16, 2.3.1.9), no gene assigned. KEGG R07891; MetaNetX MNXR111474.
- Acetyl-CoA + OPC4-CoA ⇌ CoA + 3-Oxo-OPC6-CoA in the cytosol. rxn07685 (EC 2.3.1.16, 2.3.1.9), no gene assigned. KEGG R07895; MetaNetX MNXR111478.
- Acetyl-CoA + (+)-7-Isojasmonic acid CoA ⇌ CoA + 3-Oxo-OPC4-CoA in the cytosol. rxn07689 (EC 2.3.1.16, 2.3.1.9), no gene assigned. KEGG R07899; MetaNetX MNXR111482.
- Acetyl-CoA + (4Z,7Z,10Z,13Z,16Z,19Z)-Docosahexaenoyl-CoA ⇌ CoA + (6Z,9Z,12Z,15Z,18Z,21Z)-3-Oxotetracosahexa-6,9,12,15,18,21-enoyl-CoA in the cytosol. rxn07727 (EC 2.3.1.16, 2.3.1.9), no gene assigned. KEGG R07937; MetaNetX MNXR111520.
- Acetyl-CoA + (4Z,7Z,10Z,13Z,16Z)-Docosapentaenoyl-CoA ⇌ CoA + (6Z,9Z,12Z,15Z,18Z)-3-Oxotetracosapenta-6,9,12,15,18-enoyl-CoA in the cytosol. rxn07743 (EC 2.3.1.16, 2.3.1.9), no gene assigned. KEGG R07953; MetaNetX MNXR111536.
- CoA + 7-Methyl-3-oxo-6-octenoyl-CoA ⇌ Acetyl-CoA + 5-Methylhex-4-enoyl-CoA in the cytosol. 7-methyl-3-oxo-6-octenoyl-CoA:acetyl-CoA C-acyltransferase (EC 2.3.1.16, 2.3.1.9), no gene assigned. KEGG R08091; MetaNetX MNXR111670.
- CoA + 5-Methyl-3-oxo-4-hexenoyl-CoA ⇌ H+ + Acetyl-CoA + Dimethylacryloyl-CoA in the cytosol. 3-methylcrotonyl-CoA:acetyl-CoA C-acyltransferase (EC 2.3.1.16, 2.3.1.9), no gene assigned. KEGG R08095; MetaNetX MNXR111674.
- CoA + 3alpha,7alpha-Dihydroxy-5beta-24-oxocholestanoyl-CoA → Propionyl-CoA + Chenodeoxyglycocholoyl-CoA in the cytosol. acetyl-CoA C-acyltransferase, putative / 3-ketoacyl-CoA thiolase, putative (EC 2.3.1.16, 2.3.1.9), no gene assigned.
- CoA + 3-Oxostearoyl-CoA → H+ + Acetyl-CoA + Palmitoyl-CoA in the cytosol. 3-ketoacyl-CoA thiolase (EC 2.3.1.16, 2.3.1.9), no gene assigned.

Subsystem: methyl tert-butyl ether degradation